bin59.fa_assembly.RAST.mdl (vicru93/Community-scale-metabolic-modelling-in-AD), a genome-scale metabolic model of an organism or community that the file does not name: subsystems with one or two reactions
The model file names no subsystems; reactions are grouped by the subsystem or pathway that their identifiers have in BiGG, VMH, KEGG or MetaCyc, so a group may be only a fragment of its pathway.

Streptomycin biosynthesis
- dTDP-4-oxo-6-deoxy-D-glucose <=> dTDP-4-oxo-L-rhamnose in the cytosol. dTDP-4-dehydro-6-deoxy-D-glucose 3,5-epimerase (EC 5.1.3.13), encoded by bin59.fa_assembly.RAST.CDS.789_mRNA and bin59.fa_assembly.RAST.CDS.789.
- Glucose-1-phosphate + TTP => PPi + dTDPglucose in the cytosol. dTTP:alpha-D-glucose-1-phosphate thymidylyltransferase (EC 2.7.7.24), encoded by bin59.fa_assembly.RAST.CDS.141 and bin59.fa_assembly.RAST.CDS.141_mRNA and bin59.fa_assembly.RAST.CDS.179_mRNA and bin59.fa_assembly.RAST.CDS.179.

Pentose and glucuronate interconversions
- UTP + Glucose-1-phosphate => PPi + UDP-glucose in the cytosol. UTP:alpha-D-glucose-1-phosphate uridylyltransferase (EC 2.7.7.9), encoded by bin59.fa_assembly.RAST.CDS.142 and bin59.fa_assembly.RAST.CDS.142_mRNA.
- H2O + 2 NAD + UDP-glucose <=> 2 NADH + 3 H+ + UDPglucuronate in the cytosol. UDP-glucose:NAD+ 6-oxidoreductase (EC 1.1.1.22), encoded by bin59.fa_assembly.RAST.CDS.757 and bin59.fa_assembly.RAST.CDS.757_mRNA.

poly(ribitol phosphate) wall teichoic acid biosynthesis I (B. subtilis)
- UDP-N-acetyl-D-mannosamine + Undecaprenyl diphospho N-acetyl-glucosamine <=> UDP + N-Acetyl-beta-D-mannosaminyl-1,4-N-acetyl-D- glucosaminyldiphosphoundecaprenol in the cytosol. UDP-N-acetyl-D-mannosamine:N-acetyl-beta-D-glucosaminyldiphosphoundecaprenol beta-1,4-N-acetylmannosaminyltransferase (EC 2.4.1.187), encoded by bin59.fa_assembly.RAST.CDS.268_mRNA and bin59.fa_assembly.RAST.CDS.268.

Carbon fixation in photosynthetic organisms
- Sedoheptulose 1,7-bisphosphate <=> Glycerone-phosphate + D-Erythrose4-phosphate in the cytosol. Sedoheptulose 1,7-bisphosphate D-glyceraldehyde-3-phosphate-lyase (EC 4.1.2.-, 4.1.2.13), encoded by bin59.fa_assembly.RAST.CDS.727 and bin59.fa_assembly.RAST.CDS.727_mRNA.

Lipoic acid metabolism
- ATP + Lipoate => PPi + Lipoyl-AMP in the cytosol. ATP:lipoate adenylyltransferase (EC 2.7.7.63), encoded by bin59.fa_assembly.RAST.CDS.52_mRNA and bin59.fa_assembly.RAST.CDS.52.
- ATP + (R)-Lipoic acid => PPi + Lipoyl-AMP in the cytosol. ATP:lipoate adenylyltransferase (EC 2.7.7.63), encoded by bin59.fa_assembly.RAST.CDS.52_mRNA and bin59.fa_assembly.RAST.CDS.52.

Biotin metabolism
- ATP + BIOT => PPi + Biotinyl-5-AMP in the cytosol. Biotin:CoA ligase (AMP-forming) (EC 6.3.4.15, 6.3.4.9, 6.2.1.11, 6.3.4.11, 6.3.4.10), encoded by bin59.fa_assembly.RAST.CDS.21.
- Biotinyl-5-AMP + Apo-[carboxylase] <=> AMP + H+ + Holo-[carboxylase] in the cytosol. Biotinyl-5'-AMP:apo-[carboxylase] ligase (AMP-forming) (EC 6.3.4.10, 6.3.4.9, 6.3.4.11, 6.3.4.15), encoded by bin59.fa_assembly.RAST.CDS.21.

Methane metabolism
- D-fructose-1,6-bisphosphate <=> Glycerone-phosphate + Glyceraldehyde3-phosphate in the cytosol. D-fructose-1,6-bisphosphate D-glyceraldehyde-3-phosphate-lyase (glycerone-phosphate-forming) (EC 4.1.2.13), encoded by bin59.fa_assembly.RAST.CDS.727 and bin59.fa_assembly.RAST.CDS.727_mRNA.
- H2O + D-fructose-1,6-bisphosphate => Phosphate + D-fructose-6-phosphate in the cytosol. D-Fructose-1,6-bisphosphate 1-phosphohydrolase (EC 3.1.3.11), no gene assigned.

Oxidoreduction of electron transfer metabolites
- NADH [cytosol] + 4.5 H+ [cytosol] + Ubiquinone-8 [cytosol] => NAD [cytosol] + 3.5 H+ [extracellular space] + Ubiquinol-8 [cytosol]. NADH dehydrogenase (ubiquinone-8 & 3.5 protons) (EC 1.6.5.3), encoded by bin59.fa_assembly.RAST.CDS.36 and bin59.fa_assembly.RAST.CDS.36_mRNA.

Tryptophan metabolism
- H2O + L-Tryptophan => NH3 + Pyruvate + indol in the cytosol. L-tryptophan indole-lyase (deaminating; pyruvate-forming) (EC 4.1.99.1), encoded by bin59.fa_assembly.RAST.CDS.197_mRNA and bin59.fa_assembly.RAST.CDS.197.
- 2-Amino-3-carboxymuconate semialdehyde => H2O + Quinolinate in the cytosol. rxn02989, no gene assigned.

D-Alanine metabolism
- L-Alanine <=> D-Alanine in the cytosol. alanine racemase (EC 5.1.1.1), encoded by bin59.fa_assembly.RAST.CDS.573_mRNA and bin59.fa_assembly.RAST.CDS.573.
- ATP + 2 D-Alanine => ADP + Phosphate + H+ + Ala-Ala in the cytosol. D-AlanineD-Alanine ligase (ADP-forming) (EC 6.3.2.4), encoded by bin59.fa_assembly.RAST.CDS.793_mRNA and bin59.fa_assembly.RAST.CDS.793.

Alternate Carbon Metabolism
- D-mannose-6-phosphate <=> D-fructose-6-phosphate in the cytosol. D-mannose-6-phosphate aldose-ketose-isomerase (EC 5.3.1.8), encoded by bin59.fa_assembly.RAST.CDS.545_mRNA and bin59.fa_assembly.RAST.CDS.545 and bin59.fa_assembly.RAST.CDS.363.
- N-Acetyl-D-glucosamine1-phosphate + 2 H+ + UMP => H2O + UDP-N-acetylglucosamine in the cytosol. UDP-N-acetyl-D-glucosamine pyrophosphohydrolase (periplasm) (EC 3.6.1.45), no gene assigned.

Starch and sucrose metabolism
- H2O + CELB => 2 D-Glucose in the cytosol. cellobiose glucohydrolase (EC 3.2.1.74, 3.2.1.21), encoded by bin59.fa_assembly.RAST.CDS.417_mRNA and bin59.fa_assembly.RAST.CDS.417.

enterobacterial common antigen biosynthesis
- UDP-N-acetylglucosamine + Undecaprenylphosphate <=> UMP + Undecaprenyl diphospho N-acetyl-glucosamine in the cytosol. UDP-N-acetyl-D-glucosamine:undecaprenyl-phosphate N-acetyl-D-glucosamine phosphotransferase (EC 2.7.8.33), encoded by bin59.fa_assembly.RAST.CDS.247 and bin59.fa_assembly.RAST.CDS.247_mRNA.

Thiamine metabolism
- Pyruvate + H+ + Glyceraldehyde3-phosphate => CO2 + 1-deoxy-D-xylulose5-phosphate in the cytosol. 1-Deoxy-D-xylulose-5-phosphate pyruvate-lyase (carboxylating) (EC 2.2.1.7), encoded by bin59.fa_assembly.RAST.CDS.353_mRNA and bin59.fa_assembly.RAST.CDS.353.
- ATP + Thiamin => AMP + TPP + H+ in the cytosol. ATP:thiamine diphosphotransferase (EC 2.7.6.2), no gene assigned.

Galactose metabolism
- UTP + D-Galactose 1-phosphate => PPi + UDP-galactose in the cytosol. UTP:alpha-D-galactose-1-phosphate uridylyltransferase (EC 2.7.7.10), encoded by bin59.fa_assembly.RAST.CDS.730 and bin59.fa_assembly.RAST.CDS.730_mRNA.
- UDP-glucose + D-Galactose 1-phosphate <=> UDP-galactose + Glucose-1-phosphate in the cytosol. UDPglucose:alpha-D-galactose-1-phosphate uridylyltransferase (EC 2.7.7.12), encoded by bin59.fa_assembly.RAST.CDS.730 and bin59.fa_assembly.RAST.CDS.730_mRNA.

Nucleotide Metabolism
- AMP + Triphosphate <=> ADP + PPi in the cytosol. adenylate kinase (Inorganic triphosphate), encoded by bin59.fa_assembly.RAST.CDS.254_mRNA and bin59.fa_assembly.RAST.CDS.254.

Folate biosynthesis
- ATP + L-Glutamate + Dihydropteroate => ADP + Phosphate + H+ + Dihydrofolate in the cytosol. 7,8-dihydropteroate:L-glutamate ligase (ADP-forming) (EC 6.3.2.12, 6.3.2.17), encoded by bin59.fa_assembly.RAST.CDS.512.
- ATP + L-Glutamate + Tetrahydrofolate => ADP + Phosphate + H+ + THF-L-glutamate in the cytosol. Tetrahydrofolate:L-glutamate gamma-ligase (ADP-forming) (EC 6.3.2.17), encoded by bin59.fa_assembly.RAST.CDS.512.

hydrogen oxidation II (aerobic, NAD)
- NAD + H2 => NADH + H+ in the cytosol. Hydrogen:NAD+ oxidoreductase (EC 1.12.1.2, 1.12.1.5), encoded by bin59.fa_assembly.RAST.CDS.640 and bin59.fa_assembly.RAST.CDS.640_mRNA.

S-methyl-5'-thioadenosine degradation III
- H2O + H+ + 5-Methylthioadenosine <=> NH3 + 5'-Deoxy-5'-methylthioinosine in the cytosol. S-methyl-5'-thioadenosine amidohydrolase (EC 3.5.4.31), encoded by bin59.fa_assembly.RAST.CDS.696.

Propanoate metabolism
- CoA + 2-Oxobutyrate + 2 Oxidizedferredoxin => CO2 + H+ + Propionyl-CoA + 2 Reducedferredoxin in the cytosol. 2-oxobutanoate:ferredoxin 2-oxidoreductase (CoA-propanoylating) (EC 1.2.7.2, 1.2.7.1), encoded by bin59.fa_assembly.RAST.CDS.306_mRNA and bin59.fa_assembly.RAST.CDS.305 and bin59.fa_assembly.RAST.CDS.306 and bin59.fa_assembly.RAST.CDS.305_mRNA.
- NH3 + 2-Oxobutyrate => 1-Aminocyclopropane-1-carboxylate + H2O in the cytosol. 1-aminocyclopropane-1-carboxylate aminohydrolase (isomerizing) (EC 4.1.99.4, 3.5.99.7), no gene assigned.

Citrate cycle (TCA cycle)
- CoA + 2-Oxoglutarate + 2 Oxidizedferredoxin => CO2 + H+ + Succinyl-CoA + 2 Reducedferredoxin in the cytosol. 2-oxoglutarate:ferredoxin oxidoreductase (decarboxylating) (EC 1.2.7.3), encoded by bin59.fa_assembly.RAST.CDS.130.
- ATP + CoA + Succinate => ADP + Phosphate + Succinyl-CoA in the cytosol. Succinate:CoA ligase (ADP-forming) (EC 6.2.1.5), no gene assigned.

ATP biosynthesis
- ADP [cytosol] + Phosphate [cytosol] + 4 H+ [extracellular space] <=> H2O [cytosol] + ATP [cytosol] + 3 H+ [cytosol]. F(1)-ATPase (EC 3.6.3.14, 7.1.2.2), encoded by bin59.fa_assembly.RAST.CDS.26_mRNA and bin59.fa_assembly.RAST.CDS.22 and bin59.fa_assembly.RAST.CDS.23_mRNA and bin59.fa_assembly.RAST.CDS.371_mRNA and bin59.fa_assembly.RAST.CDS.25 and bin59.fa_assembly.RAST.CDS.371 and bin59.fa_assembly.RAST.CDS.25_mRNA and bin59.fa_assembly.RAST.CDS.23 and bin59.fa_assembly.RAST.CDS.372 and bin59.fa_assembly.RAST.CDS.372_mRNA and bin59.fa_assembly.RAST.CDS.22_mRNA and bin59.fa_assembly.RAST.CDS.26.

methylerythritol phosphate pathway I
- H2O + 1-Hydroxy-2-methyl-2-butenyl 4-diphosphate + Oxidized-flavodoxins <=> 2 H+ + 2-C-methyl-D-erythritol2-4-cyclodiphosphate + Reduced-flavodoxins in the cytosol. [c0] (EC 1.17.7.3), encoded by bin59.fa_assembly.RAST.CDS.614_mRNA and bin59.fa_assembly.RAST.CDS.614.

thioredoxin pathway
- NADP + Red-Thioredoxin <=> NADPH + H+ + Ox-Thioredoxin in the cytosol. NADPH-thioredoxin reductase (EC 1.8.1.9), encoded by bin59.fa_assembly.RAST.CDS.709_mRNA and bin59.fa_assembly.RAST.CDS.709.

thiazole component of thiamine diphosphate biosynthesis I
- L-Cysteine + Sulfur-Carrier-Proteins-ThiI => L-Alanine + C15812 in the cytosol. cysteine:[ThiI sulfur-carrier protein]-L-cysteine sulfurtransferase desulfurase, encoded by bin59.fa_assembly.RAST.CDS.164 and bin59.fa_assembly.RAST.CDS.164_mRNA.

Nitrogen metabolism
- 2 H+ + Carbamate => CO2 + NH3 in the cytosol. carbamate hydro-lyase (EC 3.5.1.110, 4.2.1.104), no gene assigned.
- H2O + CO2 => H2CO3 + H+ in the cytosol. carbonate hydro-lyase (carbon-dioxide-forming) (EC 4.2.1.1), no gene assigned.

Transport, Peroxisomal
- NH3 [extracellular space] <=> NH3 [cytosol]. Ammonia transport via diffusion, no gene assigned.

Lysine degradation
- 2-Oxo-6-aminocaproate => H2O + H+ + delta1-Piperideine-2-carboxylate in the cytosol. 6-Amino-2-oxohexanoate cyclation, no gene assigned.

Valine, leucine and isoleucine biosynthesis
- H+ + 2-isopropyl-3-oxosuccinate => CO2 + 4MOP in the cytosol. 2-Oxo-4-methyl-3-carboxypentanoate decarboxylation, no gene assigned.
- H2O + Acetyl-CoA + 3-Methyl-2-oxobutanoate => 2-Isopropylmalate + CoA + H+ in the cytosol. acetyl-CoA:3-methyl-2-oxobutanoate C-acetyltransferase (thioester-hydrolysing, carboxymethyl-forming) (EC 2.3.3.13, 4.1.3.12), no gene assigned.

Nucleotide Salvage Pathway
- H2O + ATP + H+ => NH3 + ITP in the cytosol. ATP aminohydrolase (EC 3.5.4.18), no gene assigned.

aminopropanol phosphate biosynthesis II
- H+ + L-2-Amino-acetoacetate => CO2 + Aminoacetone in the cytosol. L-2-amino-3-oxobutanoate decarboxylation (spontaneous), no gene assigned.

Transport, Vacuolar
- CO2 [extracellular space] <=> CO2 [cytosol]. CO2 transporter via diffusion, no gene assigned.
- H+ [extracellular space] + L-Tyrosine [extracellular space] => H+ [cytosol] + L-Tyrosine [cytosol]. TYRt6 (EC 2.A.3.1.-), no gene assigned.

L-lysine degradation VII
- H2O2 + 2-Oxo-6-aminocaproate => H2O + CO2 + 5-Aminopentanoate in the cytosol. RXN-8243, no gene assigned.

Transport, Outer Membrane Porin
- Acetaldehyde [cytosol] <=> Acetaldehyde [extracellular space]. acetaldehyde transport via diffusion (extracellular to periplasm), no gene assigned.

Transport, Nuclear
- CoA [extracellular space] => CoA [cytosol]. CoA transporter, no gene assigned.
- L-Aspartate [extracellular space] + H+ [extracellular space] => L-Aspartate [cytosol] + H+ [cytosol]. Aspartate-H+ symport, no gene assigned.

Transport, Mitochondrial
- H+ [extracellular space] + L-Threonine [extracellular space] => H+ [cytosol] + L-Threonine [cytosol]. THRt2, no gene assigned.

Threonine and Lysine Metabolism
- NADPH + NH3 + 2 H+ + tetrahydrodipicolinate => meso-2,6-Diaminopimelate + NADP in the cytosol. diaminopimelate dehydrogenase, no gene assigned.

iron reduction and absorption
- NADH + 2 fe3 => NAD + H+ + 2 Fe2+ in the cytosol. Fe2+:NAD+ oxidoreductase (EC 1.16.1.7), no gene assigned.

Glycerolipid metabolism
- Glycerone + NADH + H+ => NAD + Glycerol in the cytosol. glycerol:NAD+ 2-oxidoreductase (EC 1.1.1.6), no gene assigned.

Valine, leucine, and isoleucine metabolism
- NAD + 2-Isopropylmalate => NADH + CO2 + 4MOP in the cytosol. 3-isopropylmalate dehydrogenase, no gene assigned.

L-lysine biosynthesis I
- L-Aspartate4-semialdehyde + Pyruvate => Dihydrodipicolinate + 2 H2O + H+ in the cytosol. L-Aspartate-4-semialdehyde hydro-lyase (adding pyruvate and cyclizing) (EC 4.2.1.52), no gene assigned.

Teichoic acid biosynthesis
- all-trans-Hexaprenyl diphosphate + Isopentenyldiphosphate => PPi + H+ + all-trans-Heptaprenyl diphosphate in the cytosol. trans-hexaprenyltranstransferase (EC 2.5.1.30, 2.5.1.-), no gene assigned.

Riboflavin metabolism
- ATP + Riboflavin => ADP + FMN + H+ in the cytosol. ATP:riboflavin 5'-phosphotransferase (EC 2.7.1.26), no gene assigned.
- AMP + FMN + 2 H+ => H2O + FAD in the cytosol. FAD nucleotidohydrolase (EC 3.6.1.9, 3.6.1.18), no gene assigned.

glycine betaine biosynthesis IV (from glycine)
- BET + S-Adenosyl-homocysteine + H+ => S-Adenosyl-L-methionine + Dimethylglycine in the cytosol. S-adenosyl-L-methionine:N,N-dimethylglycine N-methyltransferase (EC 2.1.1.161, 2.1.1.-, 2.1.1.157, 2.1.1.162), no gene assigned.
- S-Adenosyl-homocysteine + Dimethylglycine + H+ => Sarcosine + S-Adenosyl-L-methionine in the cytosol. S-adenosyl-L-methionine:sarcosine N-methyltransferase (EC 2.1.1.-, 2.1.1.156, 2.1.1.157, 2.1.1.162), no gene assigned.

Pyruvate metabolism
- H2O + CO2 + Phosphoenolpyruvate => Oxaloacetate + Phosphate + H+ in the cytosol. phosphate:oxaloacetate carboxy-lyase (adding phosphate;phosphoenolpyruvate-forming) (EC 4.1.1.31), no gene assigned.
- PPi + Oxaloacetate => Phosphate + CO2 + Phosphoenolpyruvate in the cytosol. diphosphate:oxaloacetate carboxy-lyase (transphosphorylating;phosphoenolpyruvate-forming) (EC 4.1.1.38), no gene assigned.

Oxidative Phosphorylation
- NAD [cytosol] + 2.8 H+ [extracellular space] + 2-Demethylmenaquinol 8 [cytosol] => NADH [cytosol] + 3.8 H+ [cytosol] + 2-Demethylmenaquinone 8 [cytosol]. NADH dehydrogenase (demethylmenaquinone-8 & 2.8 protons) (EC 1.6.5.3), no gene assigned.

Fatty acid elongation
- 7 Malonyl-CoA + 14 NADPH + Acetyl-CoA + 20 H+ => Palmitate + 6 H2O + 14 NADP + 8 CoA + 7 CO2 in the cytosol. b-ketoacyl synthetase (palmitate, n-C16:0), no gene assigned.

L-isoleucine degradation I
- 2-Methylbutyryl-CoA + NADH + CO2 => NAD + CoA + 3MOP in the cytosol. (S)-3-methyl-2-oxopentanoate:NAD+ 2-oxidoreductase (CoA-methylbutanoylating) (EC 1.2.1.25, 1.2.1.-), no gene assigned.

Fatty Acid Metabolism
- 2 NADPH + 3 H+ + Malonyl-CoA + Palmitate => H2O + 2 NADP + CoA + CO2 + ocdca in the cytosol. fatty acid synthase (n-C18:0), no gene assigned.

rubber biosynthesis
- Farnesyldiphosphate + Isopentenyldiphosphate => trans,trans,cis-Geranylgeranyl diphosphate + PPi + H+ in the cytosol. Farnesyl diphosphate:Isopentenyl diphosphate farnesyl cistransferase (EC 2.5.1.-), no gene assigned.

Cysteine Metabolism
- Adenosine 3-5-bisphosphate + H2O => Phosphate + AMP in the cytosol. Adenosine 3',5'-bisphosphate 3'-phosphohydrolase (EC 3.1.3.7), no gene assigned.

glycerol degradation V
- Pyruvate + Glycerone-phosphate => Phosphoenolpyruvate + Glycerone in the cytosol. Phosphoenolpyruvate:glycerone phosphotransferase (EC 2.7.1.121), no gene assigned.

Glutathione metabolism
- H2O + GSH => L-Glutamate + Cys-Gly in the cytosol. glutathione gamma-glutamylaminopeptidase (EC 3.4.19.13, 2.3.2.2), no gene assigned.
- Cys-Gly + H2O => Glycine + L-Cysteine in the cytosol. L-cysteinylglycine dipeptidase (EC 3.4.11.2, 3.4.13.18, 3.4.11.1, 3.4.11.23, 3.4.13.-), no gene assigned.

Citric Acid Cycle
- Citrate => Acetate + Oxaloacetate in the cytosol. citrate oxaloacetate-lyase (forming acetate from the pro-S carboxymethyl group of citrate) (EC 4.1.3.6), no gene assigned.

Glyoxylate and dicarboxylate metabolism
- H2O + 10-Formyltetrahydrofolate => Formate + H+ + Tetrahydrofolate in the cytosol. 10-Formyltetrahydrofolate amidohydrolase (EC 3.5.1.10), no gene assigned.

Fatty acid biosynthesis
- ATP + Acetyl-CoA + H2CO3 => ADP + Phosphate + H+ + Malonyl-CoA in the cytosol. Acetyl-CoA:carbon-dioxide ligase (ADP-forming) (EC 6.4.1.2), no gene assigned.

Vitamin B6 metabolism
- L-Glutamine + Glyceraldehyde3-phosphate + D-Ribulose5-phosphate => 3 H2O + Phosphate + Pyridoxal phosphate + L-Glutamate + H+ in the cytosol. Pyridoxal 5-phosphate synthase, no gene assigned.

Phenylalanine metabolism
- L-Glutamate + Phenylpyruvate => 2-Oxoglutarate + L-Phenylalanine in the cytosol. L-Phenylalanine:2-oxoglutarate aminotransferase (EC 2.6.1.5, 2.6.1.57, 2.6.1.9, 2.6.1.58, 2.6.1.1), no gene assigned.